Chondroitin / heparan sulfate biosynthesis in Homo sapiens
Subsystem of blankName (saracardoso/Metabolic_Models), a genome-scale metabolic model of Homo sapiens. It holds 45 reactions and 44 genes.

1. MAR07200, EC 2.4.2.26
   [protein]-L-serine + UDP-xylose -> H+ + UDP + Xyl-L-Ser-[protein]  (endoplasmic reticulum)
   Genes: XYLT2 or XYLT1
   KEGG R05925; MetaNetX MNXR105263, MNXR109949

2. MAR07202, EC 2.4.1.133
   UDP-galactose + Xyl-L-Ser-[protein] -> Gal-Xyl-L-Ser-[protein] + H+ + UDP  (Golgi apparatus)
   Genes: B4GALT7
   KEGG R05926; MetaNetX MNXR100017, MNXR109950

3. MAR07203, EC 2.4.1.134
   Gal-Xyl-L-Ser-[protein] + UDP-galactose -> Gal2-Xyl-L-Ser-[protein] + H+ + UDP  (Golgi apparatus)
   Genes: B3GALT6
   KEGG R05927; MetaNetX MNXR100016

4. MAR07205, EC 2.4.1.135
   Gal2-Xyl-L-Ser-[protein] + UDP-glucuronate -> 3-beta-D-glucuronosyl-3-beta-D-galactosyl-4-beta-D-galactosyl-O-beta-D-xylosylprotein + H+ + UDP  (Golgi apparatus)
   Genes: B3GAT1 or B3GAT2 or B3GAT3
   KEGG R05928; MetaNetX MNXR100174, MNXR108999

5. MAR07206, EC 2.4.1.174
   3-beta-D-glucuronosyl-3-beta-D-galactosyl-4-beta-D-galactosyl-O-beta-D-xylosylprotein + UDP-N-acetyl-D-galactosamine -> chondroitin sulfate precursor (GalNAc-GlcA-(Gal)2-Xyl-L-Ser (protein)) + H+ + UDP  (Golgi apparatus)
   Genes: CSGALNACT1 or CSGALNACT2
   KEGG R05929; MetaNetX MNXR109951, MNXR99995

6. MAR07491, EC 2.8.2.5, 2.8.2.35
   chondroitin sulfate precursor (GalNAc-GlcA-(Gal)2-Xyl-L-Ser (protein)) + 2 PAPS -> chondroitin sulfate A (GalNAc4S-GlcA), B (IdoA2S-GalNAc4S), and E (GalNAc4,6diS-GlcA), precursor 1 + 2 H+ + 2 PAP  (Golgi apparatus)
   Genes: CHST12 or CHST14 or CHST11 or CHST13
   MetaNetX MNXR104173

7. MAR07492, EC 2.8.2.17
   chondroitin sulfate A (GalNAc4S-GlcA), B (IdoA2S-GalNAc4S), and E (GalNAc4,6diS-GlcA), precursor 1 + 2 PAPS -> chondroitin sulfate E (GalNAc4,6diS-GlcA), precursor 2 + 2 H+ + 2 PAP  (Golgi apparatus)
   Genes: CHST7
   MetaNetX MNXR104197

8. MAR07493, EC 2.4.1.175, 2.4.1.226
   chondroitin sulfate E (GalNAc4,6diS-GlcA), precursor 2 + UDP-glucuronate -> chondroitin sulfate E (GalNAc4,6diS-GlcA), precursor 3 + H+ + UDP  (Golgi apparatus)
   Genes: CHPF2 or CHPF or CHSY1 or CHSY3
   MetaNetX MNXR100169

9. MAR07494, EC 2.4.1.226
   chondroitin sulfate E (GalNAc4,6diS-GlcA), precursor 3 + UDP-N-acetylglucosamine -> chondroitin sulfate E (GalNAc4,6diS-GlcA), precursor 4 + H+ + UDP  (Golgi apparatus)
   Genes: CHPF or CHSY1 or CSGALNACT1 or CSGALNACT2 or CHSY3
   MetaNetX MNXR100000

10. MAR07551
   chondroitin sulfate E (GalNAc4,6diS-GlcA), precursor 4 + PAPS -> chondroitin sulfate E (GalNAc4,6diS-GlcA), precursor 5a + H+ + PAP  (Golgi apparatus)
   Genes: CHST12 or CHST14 or CHST11 or CHST13
   MetaNetX MNXR104175

11. MAR07553, EC 2.8.2.17
   chondroitin sulfate E (GalNAc4,6diS-GlcA), precursor 5a + PAPS -> chondroitin sulfate E (GalNAc4,6diS-GlcA) proteoglycan + H+ + PAP  (Golgi apparatus)
   Genes: CHST7
   MetaNetX MNXR104198

12. MAR07552, EC 2.8.2.17, 2.8.2.33
   chondroitin sulfate E (GalNAc4,6diS-GlcA), precursor 4 + PAPS -> chondroitin sulfate E (GalNAc4,6diS-GlcA), precursor 5b + H+ + PAP  (Golgi apparatus)
   Genes: CHST3 or CHST7 or CHST15
   MetaNetX MNXR104199 Closed in the default model.

13. MAR07554
   chondroitin sulfate E (GalNAc4,6diS-GlcA), precursor 5b + PAPS -> chondroitin sulfate E (GalNAc4,6diS-GlcA) proteoglycan + H+ + PAP  (Golgi apparatus)
   Evidence: PMID 10956661
   MetaNetX MNXR104177 Closed in the default model.

14. MAR07495, EC 2.4.1.175, 2.4.1.226
   chondroitin sulfate A (GalNAc4S-GlcA), B (IdoA2S-GalNAc4S), and E (GalNAc4,6diS-GlcA), precursor 1 + UDP-glucuronate -> chondroitin sulfate A (GalNAc4S-GlcA) and B (IdoA2S-GalNAc4S), precursor 2 + H+ + UDP  (Golgi apparatus)
   Genes: CHPF2 or CHPF or CHSY1 or CHSY3
   MetaNetX MNXR100166

15. MAR07496, EC 2.4.1.226
   chondroitin sulfate A (GalNAc4S-GlcA) and B (IdoA2S-GalNAc4S), precursor 2 + UDP-N-acetylglucosamine -> chondroitin sulfate A (GalNAc4S-GlcA) and B (IdoA2S-GalNAc4S), precursor 3 + H+ + UDP  (Golgi apparatus)
   Genes: CHPF or CHSY1 or CSGALNACT1 or CSGALNACT2 or CHSY3
   MetaNetX MNXR99997

16. MAR07497
   chondroitin sulfate A (GalNAc4S-GlcA) and B (IdoA2S-GalNAc4S), precursor 3 -> chondroitin sulfate B (IdoA2S-GalNAc4S), precursor 4  (Golgi apparatus)
   MetaNetX MNXR100164 Closed in the default model.

17. MAR07509, EC 2.8.2.5, 2.8.2.35
   chondroitin sulfate B (IdoA2S-GalNAc4S), precursor 4 + PAPS -> chondroitin sulfate B (IdoA2S-GalNAc4s), precursor 5 + H+ + PAP  (Golgi apparatus)
   Genes: CHST12 or CHST14 or CHST11 or CHST13
   MetaNetX MNXR104178 Closed in the default model.

18. MAR07510, EC 5.1.3.19, 2.8.2.-
   chondroitin sulfate B (IdoA2S-GalNAc4s), precursor 5 + PAPS -> chondroitin sulfate B - dermatan sulfate (IdoA2S-GalNAc4S) proteoglycan + H+ + PAP  (Golgi apparatus)
   Genes: DSE or UST
   MetaNetX MNXR104157 Closed in the default model.

19. MAR07498
   chondroitin sulfate A (GalNAc4S-GlcA) and B (IdoA2S-GalNAc4S), precursor 3 + PAPS -> chondroitin sulfate A (GalNAc4S-GlcA) proteoglycan + H+ + PAP  (Golgi apparatus)
   Genes: CHST12 or CHST14 or CHST11 or CHST13
   MetaNetX MNXR104174

20. MAR07519, EC 2.8.2.17, 2.8.2.33
   chondroitin sulfate precursor (GalNAc-GlcA-(Gal)2-Xyl-L-Ser (protein)) + 2 PAPS -> chondroitin sulfate C (GalNAc6S-GlcA) and D (GlcNAc6S-GlcA2S), precursor 1 + 2 H+ + 2 PAP  (Golgi apparatus)
   Genes: CHST3 or CHST7 or CHST15
   MetaNetX MNXR104193 Closed in the default model.

21. MAR07490
   chondroitin sulfate C (GalNAc6S-GlcA) and D (GlcNAc6S-GlcA2S), precursor 1 + 2 PAPS -> chondroitin sulfate E (GalNAc4,6diS-GlcA), precursor 2 + 2 H+ + 2 PAP  (Golgi apparatus)
   MetaNetX MNXR104176 Closed in the default model.

22. MAR07520, EC 2.4.1.175, 2.4.1.226
   chondroitin sulfate C (GalNAc6S-GlcA) and D (GlcNAc6S-GlcA2S), precursor 1 + UDP-glucuronate -> chondroitin sulfate C (GalNAc6S-GlcA), precursor 2 + H+ + UDP  (Golgi apparatus)
   Genes: CHPF2 or CHPF or CHSY1 or CHSY3
   MetaNetX MNXR100167 Closed in the default model.

23. MAR07521, EC 2.4.1.226
   chondroitin sulfate C (GalNAc6S-GlcA), precursor 2 + UDP-N-acetylglucosamine -> chondroitin sulfate C (GalNAc6S-GlcA), precursor 3 + H+ + UDP  (Golgi apparatus)
   Genes: CHPF or CHSY1 or CSGALNACT1 or CSGALNACT2 or CHSY3
   MetaNetX MNXR99998 Closed in the default model.

24. MAR07522, EC 2.8.2.17, 2.8.2.33
   chondroitin sulfate C (GalNAc6S-GlcA), precursor 3 + PAPS -> chondroitin sulfate C (GalNAc6S-GlcA) proteoglycan + H+ + PAP  (Golgi apparatus)
   Genes: CHST3 or CHST7 or CHST15
   MetaNetX MNXR104195 Closed in the default model.

25. MAR07534, EC 2.8.2.-
   chondroitin sulfate C (GalNAc6S-GlcA) and D (GlcNAc6S-GlcA2S), precursor 1 + PAPS -> chondroitin sulfate D (GlcNAc6S-GlcA2S) precursor 2 + H+ + PAP  (Golgi apparatus)
   Genes: UST
   MetaNetX MNXR104155 Closed in the default model.

26. MAR07535, EC 2.4.1.175, 2.4.1.226
   chondroitin sulfate D (GlcNAc6S-GlcA2S) precursor 2 + UDP-glucuronate -> chondroitin sulfate D (GlcNAc6S-GlcA2S), precursor 3 + H+ + UDP  (Golgi apparatus)
   Genes: CHPF2 or CHPF or CHSY1 or CHSY3
   MetaNetX MNXR100168 Closed in the default model.

27. MAR07536, EC 2.4.1.226
   chondroitin sulfate D (GlcNAc6S-GlcA2S), precursor 3 + UDP-N-acetylglucosamine -> chondroitin sulfate D (GlcNAc6S-GlcA2S), precursor 4 + H+ + UDP  (Golgi apparatus)
   Genes: CHPF or CHSY1 or CSGALNACT1 or CSGALNACT2 or CHSY3
   MetaNetX MNXR99999 Closed in the default model.

28. MAR07537, EC 2.8.2.17, 2.8.2.33
   chondroitin sulfate D (GlcNAc6S-GlcA2S), precursor 4 + PAPS -> chondroitin sulfate D (GlcNAc6S-GlcA2S), precursor 5 + H+ + PAP  (Golgi apparatus)
   Genes: CHST3 or CHST7 or CHST15
   MetaNetX MNXR104196 Closed in the default model.

29. MAR07538, EC 2.8.2.-
   chondroitin sulfate D (GlcNAc6S-GlcA2S), precursor 5 + PAPS -> chondroitin sulfate D (GlcNAc6S-GlcA2S) proteoglycan + H+ + PAP  (Golgi apparatus)
   Genes: UST
   MetaNetX MNXR104156 Closed in the default model.

30. MAR07207, EC 2.4.1.223
   3-beta-D-glucuronosyl-3-beta-D-galactosyl-4-beta-D-galactosyl-O-beta-D-xylosylprotein + UDP-N-acetylglucosamine -> H+ + heparan sulfate, precursor 1 + UDP  (Golgi apparatus)
   Genes: EXTL3 or EXTL2
   KEGG R05930; MetaNetX MNXR100200, MNXR109952

31. MAR07208, EC 2.4.1.224, 2.4.1.225
   heparan sulfate, precursor 1 + UDP-glucuronate -> H+ + heparan sulfate, precursor 2 + UDP  (Golgi apparatus)
   Genes: EXT2 and EXT1
   MetaNetX MNXR100170

32. MAR07209, EC 2.4.1.223, 2.4.1.224, 2.4.1.225
   heparan sulfate, precursor 2 + UDP-N-acetylglucosamine -> H+ + heparan sulfate, precursor 3 + UDP  (Golgi apparatus)
   Genes: (EXT2 and EXT1) or EXTL3 or EXTL1
   MetaNetX MNXR100202

33. MAR07210, EC 2.4.1.224, 2.4.1.225
   heparan sulfate, precursor 3 + UDP-glucuronate -> H+ + heparan sulfate, precursor 4 + UDP  (Golgi apparatus)
   Genes: EXT2 and EXT1
   MetaNetX MNXR100171

34. MAR07211, EC 2.4.1.223, 2.4.1.224, 2.4.1.225
   heparan sulfate, precursor 4 + UDP-N-acetylglucosamine -> H+ + heparan sulfate, precursor 5 + UDP  (Golgi apparatus)
   Genes: (EXT2 and EXT1) or EXTL3 or EXTL1
   MetaNetX MNXR100203

35. MAR07212, EC 2.4.1.224, 2.4.1.225
   heparan sulfate, precursor 5 + UDP-glucuronate -> H+ + heparan sulfate, precursor 6 + UDP  (Golgi apparatus)
   Genes: EXT2 and EXT1
   MetaNetX MNXR100172

36. MAR07213, EC 2.4.1.223, 2.4.1.224, 2.4.1.225
   heparan sulfate, precursor 6 + UDP-N-acetylglucosamine -> H+ + heparan sulfate, precursor 7 + UDP  (Golgi apparatus)
   Genes: (EXT2 and EXT1) or EXTL3 or EXTL1
   MetaNetX MNXR100204

37. MAR07214, EC 2.4.1.224, 2.4.1.225
   heparan sulfate, precursor 7 + UDP-glucuronate -> H+ + heparan sulfate, precursor 8 + UDP  (Golgi apparatus)
   Genes: EXT2 and EXT1
   MetaNetX MNXR100173

38. MAR07215, EC 2.4.1.223, 2.4.1.224, 2.4.1.225
   heparan sulfate, precursor 8 + UDP-N-acetylglucosamine -> H+ + heparan sulfate, precursor 9 + UDP  (Golgi apparatus)
   Genes: (EXT2 and EXT1) or EXTL3 or EXTL1
   MetaNetX MNXR100205

39. MAR07216, EC 2.8.2.8
   4 H2O + heparan sulfate, precursor 9 + 4 PAPS -> 4 acetate + 4 H+ + heparan sulfate, precursor 10 + 4 PAP  (Golgi apparatus)
   Genes: NDST1 or NDST4 or NDST3 or NDST2 or ENSG00000272916
   MetaNetX MNXR100194

40. MAR07217, EC 5.1.3.17
   heparan sulfate, precursor 10 -> heparan sulfate, precursor 11  (Golgi apparatus)
   Genes: GLCE
   KEGG R04389; MetaNetX MNXR100165, MNXR108860

41. MAR07218, EC 2.8.2.-
   heparan sulfate, precursor 11 + 2 PAPS -> 2 H+ + heparan sulfate, precursor 12 + 2 PAP  (Golgi apparatus)
   Genes: HS2ST1
   MetaNetX MNXR104158

42. MAR07219, EC 2.8.2.-
   heparan sulfate, precursor 12 + 3 PAPS -> 3 H+ + heparan sulfate, precursor 13 + 3 PAP  (Golgi apparatus)
   Genes: HS6ST1 or HS6ST2 or HS6ST3
   MetaNetX MNXR104200

43. MAR07220, EC 2.8.2.23
   heparan sulfate, precursor 13 + PAPS -> H+ + heparan sulfate, precursor 14 + PAP  (Golgi apparatus)
   Genes: HS3ST1 or HS3ST4 or HS3ST5
   MetaNetX MNXR104165

44. MAR07221, EC 2.8.2.23, 2.8.2.29
   heparan sulfate, precursor 14 + PAPS -> H+ + heparan sulfate, precursor 15 + PAP  (Golgi apparatus)
   Genes: HS3ST2 or HS3ST4 or HS3ST5
   MetaNetX MNXR104166

45. MAR07222, EC 2.8.2.23, 2.8.2.30
   heparan sulfate, precursor 15 + PAPS -> H+ + heparan sulfate proteoglycan + PAP  (Golgi apparatus)
   Genes: HS3ST1 or HS3ST3B1 or HS3ST3A1 or HS3ST6 or HS3ST4 or HS3ST5
   MetaNetX MNXR104167

Genes: XYLT2, XYLT1, B4GALT7, B3GALT6, B3GAT1, B3GAT2, B3GAT3, CSGALNACT1, CSGALNACT2, EXTL3, EXTL2, EXT2, EXT1, EXTL1, NDST1, NDST4, NDST3, NDST2, ENSG00000272916, GLCE, HS2ST1, HS6ST1, HS6ST2, HS6ST3, HS3ST1, HS3ST4, HS3ST5, HS3ST2, HS3ST3B1, HS3ST3A1, HS3ST6, CHST12, CHST14, CHST11, CHST13, CHST7, CHPF2, CHPF, CHSY1, CHSY3, DSE, UST, CHST3, CHST15